SRR9220655.asm1 (Gibbons-Lab/2021_microbiome_course_data): Carbohydrate Metabolism
Organism: an organism or community that the file does not name
13 reactions and 12 genes.
The model file names no subsystems; reactions are grouped by the subsystem or pathway that their identifiers have in BiGG, VMH, KEGG or MetaCyc, so a group may be only a fragment of its pathway.

1. 6-phospho-beta-galactosidase (6PGALSZ_1)
   H2O + Lactose-6-phosphate <-> D-Galactose 6-phosphate + Beta-D-Glucose  (cytosol)
   Genes: k141_47_43

2. ATP D-glucose 6-phosphotransferase (GLCBPP)
   ATP + Beta-D-Glucose -> ADP + Beta D glucose 6 phosphate + H+  (cytosol)
   Genes: k141_45_85

3. Alpha-D-Glucose 1-epimerase (GLCE)
   D-Glucose <-> Beta-D-Glucose  (cytosol)
   Genes: k141_11_32

4. Arbutin 6-phosphate glucohydrolase (AB6PGH_1)
   Arbutin 6-phosphate + H2O -> Beta D glucose 6 phosphate + Hydroquinone  (cytosol)
   Genes: k141_47_184

5. Acetolactate decarboxylase (ACLDC), EC 4.1.1.5
   (S)-2-Acetolactate + H+ -> R Acetoin + CO2  (cytosol)
   Genes: k141_47_22

6. N-acetyl-D-mannosamine kinase (AMANK_1)
   N-Acetyl-D-mannosamine + ATP -> N-Acetyl-D-mannosamine 6-phosphate + ADP + H+  (cytosol)
   Genes: k141_9_164

7. Gluconokinase (GNK_1)
   ATP + D-Gluconate -> 6-Phospho-D-gluconate + ADP + H+  (cytosol)
   Genes: k141_34_110

8. Hexokinase (D-glucose:ATP) (HEX1_1)
   ATP + D-Glucose -> ADP + D-Glucose 6-phosphate + H+  (cytosol)
   Genes: k141_45_85

9. Hexokinase (D-fructose:ATP) (HEX7_1)
   ATP + D-Fructose -> ADP + D-Fructose 6-phosphate + H+  (cytosol)
   Genes: k141_3_161

10. NAD synthase (nh3) (NADS1_1)
   ATP + Deamino-NAD+ + Ammonium -> AMP + NAD+ + Diphosphate + H+  (cytosol)
   Genes: k141_3_147

11. Phosphoglycolate phosphatase (PGLYCP_1)
   2-Phosphoglycolate + H2O -> Glycolate + Phosphate  (cytosol)
   Genes: k141_1_104

12. Ribokinase reversible (RBK2)
   ATP + D-Ribose -> ADP + Alpha-D-Ribose 5-phosphate + H+  (cytosol)
   Genes: k141_3_161

13. Tagatose-6-phosphate kinase (T6PK)
   ATP + D-Tagatose 6-phosphate -> ADP + D-Tagatose 1,6-biphosphate + H+  (cytosol)
   Genes: k141_3_222 and k141_3_223

Genes: k141_47_43, k141_47_184, k141_47_22, k141_9_164, k141_45_85, k141_11_32, k141_34_110, k141_3_161, k141_3_147, k141_1_104, k141_3_222, k141_3_223